SRR9222373.asm1 (Gibbons-Lab/2021_microbiome_course_data): Sulfur metabolism
Organism: an organism or community that the file does not name
4 reactions and 1 gene.
The model file names no subsystems; reactions are grouped by the subsystem or pathway that their identifiers have in BiGG, VMH, KEGG or MetaCyc, so a group may be only a fragment of its pathway.

- Adenosine 5'-phosphosulfate + Reduced thioredoxin => AMP + 2 H+ + Sulfite + Oxidized thioredoxin in the cytosol. Adenosine 5'-phosphosulfate reductase; (EC 1.8.4.10), encoded by k141_27_262. KEGG R07176; MetaNetX MNXR95901.
- Oxidized glutathione + Hydrogen sulfide + Sulfite => 2 Reduced glutathione + Thiosulfate in the cytosol. Thiosulfate Reductase (EC 2.8.1.3), no gene assigned. Rhea 14505, 14506; KEGG R01875; MetaNetX MNXR104963.
- Reduced FMN + O2 + Pentanesulfonate => FMN C17H19N4O9P + H2O + H+ + Pentanal + Sulfite in the cytosol. FMNH2 dependent monooxygenase  pentanesulfonate, no gene assigned. MetaNetX MNXR99493.
- Methanethiol + 3 H2O + 3 Nicotinamide adenine dinucleotide phosphate <=> 4 H+ + Methanesulfonate + 3 Nicotinamide adenine dinucleotide phosphate - reduced in the cytosol. Metanesulfonate reductase  NADPH2 (EC 1.8.2.2), no gene assigned. MetaNetX MNXR101743.